One subsystem of 16bestgem Phytophthora infestans, a genome-scale metabolic model of Phytophthora infestans: 5 reactions and 2 genes.

reaction | equation | compartment | EC | gene rule | PMID
(Lea)-dependent (alpha-3/4)-fucosyltransferase | GDP-β-L-fucose + a type 1 histo-blood group antigen precursor disaccharide → a Lewis a epitope + GDP + H+ | cytosol | - | PITG_06685T0 and PITG_06279T0 | -
RXN-18246 | GDP-β-L-fucose + a B type 1 histo-blood group antigen → a B (Lewis b) histo-blood group epitope + GDP + H+ | cytosol | - | PITG_06685T0 and PITG_06279T0 | -
RXN-18247 | GDP-β-L-fucose + an A type 1 histo-blood group antigen → an N-acetyl-α-D-galactosaminyl-(1,3)[α-L-fucosyl-(1,2)]-β-D-galactosyl-(1,3)-[α-L-fucosyl-(1,4)]-N-acetyl-β-D-glucosamine-(1→protein] + GDP + H+ | cytosol | - | PITG_06685T0 and PITG_06279T0 | -
RXN-18252 | GDP-β-L-fucose + an H type 1 histo-blood group antigen → a Lewis b epitope + GDP + H+ | cytosol | - | PITG_06685T0 and PITG_06279T0 | -
RXN-18257 | GDP-β-L-fucose + an N-acetyl-α-neuraminyl-(2→3)-β-D-galactosyl-(1→3)-N-acetyl-β-D-glucosaminyl-R → a sialyl-Lewis a epitope + H+ + GDP | cytosol | - | PITG_06685T0 and PITG_06279T0 | -

Subsystem: ABH and Lewis epitopes biosynthesis from type 1 precursor disaccharide